AGORA2 Acinetobacter baumannii MDR TJ: Reactions with no subsystem
Organism: Acinetobacter baumannii MDR TJ
19 reactions and 7 genes.

reaction | equation | compartment | EC | gene rule | PMID
ATPS4pp: ATP synthase (four protons for one ATP), periplasmatic | ADP [cytosol] + 4 H+ [periplasm] + phosphate [cytosol] => ATP [cytosol] + H2O [cytosol] + 3 H+ [cytosol] | several | - | - | -
CYTBDpp: cytochrome oxidase bd (ubiquinol-8: 2 protons), periplasmatic | 2 H+ [cytosol] + 0.5 O2 [cytosol] + Ubiquinol-8 [cytosol] => H2O [cytosol] + 2 H+ [periplasm] + Ubiquinone-8 [cytosol] | several | - | - | -
FDMO: FMNH2-dependent monooxygenase | Reduced FMN + Isethionic acid + O2 => FMN + glycolaldehyde + H2O + H+ + Sulfite | cytosol | 1.14.14.5 | ABTJ_RS18710 | -
FDMO2: FMNH2-dependent monooxygenase (methanesulfonate) | Reduced FMN + methanesulfonate + O2 => formaldehyde + FMN + H2O + H+ + Sulfite | cytosol | 1.14.14.34, 1.14.14.5, 1.14.14. | ABTJ_RS18710 | -
FDMO3: FMNH2-dependent monooxygenase (ethanesulfonate) | ethanesulfonate + Reduced FMN + O2 => Acetaldehyde + FMN + H2O + H+ + Sulfite | cytosol | - | ABTJ_RS18710 | -
FDMO4: FMNH2-dependent monooxygenase (butanesulfonate) | butanesulfonate + Reduced FMN + O2 => Butanal + FMN + H2O + H+ + Sulfite | cytosol | 1.14.14.5 | ABTJ_RS18710 | -
FDMO5: FMN-dependent monooxygenase (hexanesulfonate) | Reduced FMN + hexanesulfonate + O2 => FMN + H2O + H+ + hexanal + Sulfite | cytosol | - | ABTJ_RS18710 | -
FDMO6: FMNH2-dependent monooxygenase (sulfoacetate) | Reduced FMN + O2 + sulfoacetate => FMN + glyoxylate + H2O + H+ + Sulfite | cytosol | - | ABTJ_RS18710 | -
FRDOr: ferredoxin oxidoreductase | Reduced ferredoxin + NADP+ <=> Oxidized ferredoxin + H+ + NADPH | cytosol | 1.18.1.2 | ABTJ_RS15035 or ABTJ_RS06020 | -
HYD1pp: hydrogenase (ubiquinone-8: 2 protons), periplasmatic | Hydrogen [cytosol] + 2 H+ [cytosol] + Ubiquinone-8 [cytosol] => 2 H+ [periplasm] + Ubiquinol-8 [cytosol] | several | - | - | -
NADH5: NADH dehydrogenase (ubiquinone-8 ) | H+ + NADH + Ubiquinone-8 => NAD+ + Ubiquinol-8 | cytosol | 1.6.5.3 | ABTJ_RS05040 or ABTJ_RS08785 | -
NADH6pp: NADH dehydrogenase (ubiquinone-8 & 3.5 protons), periplasmatic | 4.5 H+ [cytosol] + NADH [cytosol] + Ubiquinone-8 [cytosol] => 3.5 H+ [periplasm] + NAD+ [cytosol] + Ubiquinol-8 [cytosol] | several | - | - | -
NADH9: NADH dehydrogenase (demethylmenaquinone-8 & 0 protons) | 2-Demethylmenaquinone 8 + H+ + NADH => 2-Demethylmenaquinol 8 + NAD+ | cytosol | 1.6.5.3 | ABTJ_RS08785 or ABTJ_RS05040 | -
NTRIR2x: nitrite Reductase (NADH) | 5 H+ + 3 NADH + Nitrite => 2 H2O + 3 NAD+ + Ammonium | cytosol | 1.7.1.15 | 889738.3.1790_49.peg or 889738.3.1791_49.peg | -
NTRIR2y: Nitrite reductase (NADP) | 5 H+ + 3 NADPH + Nitrite => 2 H2O + 3 NADP+ + Ammonium | cytosol | 1.7.1.4 | 889738.3.1790_49.peg or 889738.3.1791_49.peg | -
CYOmqpp: Cytochrome oxidase, proton pump (Menaquinol), periplasmatic | 4 H+ [cytosol] + Menaquinol 8 [cytosol] + 0.5 O2 [cytosol] => H2O [cytosol] + 4 H+ [periplasm] + Menaquinone 8 [cytosol] | several | - | - | -
NADH10: NADH dehydrogenase (menaquinone-8 & 0 protons) | H+ + Menaquinone 8 + NADH => Menaquinol 8 + NAD+ | cytosol | 1.6.5.3 | ABTJ_RS05040 or ABTJ_RS08785 | -
CYTBD2pp: cytochrome oxidase bd (menaquinol-8: 2 protons), periplasmatic | 2 H+ [cytosol] + Menaquinol 8 [cytosol] + 0.5 O2 [cytosol] => H2O [cytosol] + 2 H+ [periplasm] + Menaquinone 8 [cytosol] | several | - | - | -
bio1 | 0.0030965 10-Formyltetrahydrofolate + 0.0030965 2-Demethylmenaquinone 8 + 0.0030965 5-Methyltetrahydrofolate + 0.0030965 acyl carrier protein + 0.025011 Peptidoglycan polymer (n subunits) + 0.0030965 Adenosylcobalamin + 0.42793 L-alanine + 0.0030965 S-Adenosyl-L-methionine + 0.2467 L-arginine + 0.20083 L-asparagine + 0.20083 L-aspartate + 40.1102 ATP + 0.0030965 calcium(2+) + 0.0030965 Chloride + 0.010648 cardiolipin (tetraoctadecanoyl, n-C18:0) + 0.010648 cardiolipin (14-methyl-hexadecanoyl, anteiso-C17) + 0.010648 cardiolipin (15-methyl-hexadecanoyl, iso-C17) + 0.0030965 CoA + 0.0030965 Co2+ + 0.025011 core oligosaccharide lipid A + 0.084104 CTP + 0.0030965 Cu2+ + 0.076147 L-cysteine + 0.019515 dATP + 0.01253 dCTP + 0.01253 dGTP + DNA replication + 0.02504 dTDP-L-rhamnose + 0.019515 dTTP + 0.0030965 FAD + 0.0030965 Fe2+ + 0.0030965 Fe3+ + 0.21909 L-glutamine + 0.21909 L-glutamate + 0.50987 Glycine + 0.0030965 Reduced glutathione + 0.13541 GTP + 35.5403 H2O + 0.079264 L-histidine + 0.2418 L-isoleucine + 0.0030965 potassium + 0.02504 KDO(2)-lipid IV(A) with laurate + 0.37539 L-leucine + 0.28544 L-lysine + 0.1278 L-methionine + 0.0030965 magnesium + 0.0030965 Mn2+ + 0.0030965 Menaquinone 8 + 0.0030965 NAD+ + 0.0030965 NADP+ + 0.010648 phosphatidylethanolamine (dioctadecanoyl, n-C18:0) + 0.010648 Phosphatidylethanolamine (14-methyl-hexadecanoyl, anteiso-C17) + 0.010648 Phosphatidylethanolamine (15-methyl-hexadecanoyl, iso-C17) + 0.010648 Phosphatidylglycerol (dioctadecanoyl, n-C18:0) + 0.010648 Phosphatidylglycerol (14-methyl-hexadecanoyl, anteiso-C17) + 0.010648 Phosphatidylglycerol (15-methyl-hexadecanoyl, iso-C17) + 0.15452 L-phenylalanine + 0.0030965 Protoheme + 0.18435 L-proline + Protein biosynthesis + 0.0030965 Putrescine + 0.0030965 Pyridoxal 5-phosphate + 0.0030965 Ubiquinone-8 + 0.0030965 Riboflavin + RNA transcription + 0.17946 L-serine + 0.0030965 Siroheme + 0.0030965 sulfate + 0.0030965 Spermidine + 0.0030965 5,6,7,8-Tetrahydrofolate + 0.0030965 Thiamine diphosphate + 0.21107 L-threonine + 0.047202 L-tryptophan + 0.12068 L-tyrosine + 0.025011 Undecaprenyl diphosphate + 0.090832 UTP + 0.35223 L-valine + 0.0030965 Zinc => 0.025011 Peptidoglycan polymer (n-1 subunits) + 40 ADP + 0.0030965 apoprotein + Produced biomass + 0.0030965 Cobinamide + 0.0030965 5,6-Dimethylbenzimidazole + 40 H+ + 39.9969 phosphate + 0.48461 Diphosphate | cytosol | - | - | -